filtered-Reactions.tbl (DriesClose/Validation-PaRMMoSaHN): 4-aminophenol degradation
Organism: an organism or community that the file does not name
3 reactions and 1 gene.

reaction | equation | compartment | EC | gene rule | PMID
rxn02141_c0: 3-oxoadipate:NAD+ oxidoreductase | H+ + NADH + Maleylacetate => NAD + 3-Oxoadipate | cytosol | 1.3.1.32 | OCPOBL_13455 | -
rxn02142_c0: 3-oxoadipate:NADP+ oxidoreductase | H+ + NADPH + Maleylacetate => NADP + 3-Oxoadipate | cytosol | 1.3.1.32 | OCPOBL_13455 | -
rxn16086_c0: maleylacetate reductase | H+ + NADH + 5-Methylmaleylacetate => NAD + 2-Methyl-3-oxoadipate | cytosol | 1.3.1.32 | OCPOBL_13455 | -